One subsystem of Helicobacter_pylori_26695_SEED_model (yw595/SEED), a genome-scale metabolic model of Helicobacter pylori 26695: 7 reactions and 9 genes.

reaction | equation | compartment | EC | gene rule | PMID
Shikimate:NADP+ 5-oxidoreductase | NADP + Shikimate ⇌ NADPH + H+ + 3-Dehydroshikimate | cytosol | 1.1.1.282 | peg.1237 | -
Phosphoenolpyruvate:D-erythrose-4-phosphate | H2O + Phosphoenolpyruvate + D-Erythrose4-phosphate → Phosphate + H+ + DAHP | cytosol | 4.1.2.15 | (peg.132) or (peg.287) or (peg.664) | -
2-Dehydro-3-deoxy-D-arabino-heptonate 7-phosphate phosphate-lyase | DAHP → Phosphate + H+ + 5-Dehydroquinate | cytosol | 4.2.3.4 | peg.279 | -
3-Dehydroquinate hydro-lyase | 5-Dehydroquinate → H2O + 3-Dehydroshikimate | cytosol | 4.2.1.10 | peg.1025 | -
ATP:shikimate 3-phosphotransferase | ATP + Shikimate ⇌ ADP + 3-phosphoshikimate | cytosol | 2.7.1.71 | peg.154 | -
Phosphoenolpyruvate:3-phosphoshikimate | Phosphoenolpyruvate + 3-phosphoshikimate ⇌ Phosphate + H+ + 5-O--1-Carboxyvinyl-3-phosphoshikimate | cytosol | 2.5.1.19 | peg.397 | -
5-O-(1-Carboxyvinyl)-3-phosphoshikimate phosphate-lyase | 5-O--1-Carboxyvinyl-3-phosphoshikimate → Phosphate + H+ + Chorismate | cytosol | 4.2.3.5 | peg.655 | -

Subsystem: Common Pathway For Synthesis of Aromatic Compounds (DAHP synthase to chorismate)